A KEGG organism pathway
Organism: Pediococcus inopinatus (Prokaryotes > Bacteria > Bacilli > Pediococcus)
The steps and any description are KEGG's general ones. This genome's genes are matched to them by orthology.
Only part of this genome's gene assignments is listed here.

## Reaction sequence 1 (genes listed for only part of it)
1. Glycerone phosphate <=> D-Glyceraldehyde 3-phosphate. D-Glyceraldehyde 3-phosphate <=> Glycerone phosphate (R01015, EC 5.3.1.1). Catalysed by triosephosphate isomerase (TIM): PI20285_06890.
2. D-Glyceraldehyde 3-phosphate <=> 3-Phospho-D-glyceroyl phosphate. Reaction R01061 or R01063.
3. 3-Phospho-D-glyceroyl phosphate <=> 3-Phospho-D-glycerate. ATP + 3-Phospho-D-glycerate <=> ADP + 3-Phospho-D-glyceroyl phosphate (R01512, EC 2.7.2.3). Catalysed by phosphoglycerate kinase: PI20285_06895.
4. 3-Phospho-D-glycerate <=> 2-Phospho-D-glycerate. 2-Phospho-D-glycerate <=> 3-Phospho-D-glycerate (R01518, EC 5.4.2.11). Catalysed by 2,3-bisphosphoglycerate-dependent phosphoglycerate mutase: gpmA (PI20285_08910).
5. 2-Phospho-D-glycerate <=> Phosphoenolpyruvate. 2-Phospho-D-glycerate <=> Phosphoenolpyruvate + H2O (R00658, EC 4.2.1.11). Catalysed by enolase 1/2/3: PI20285_06885.
6. Phosphoenolpyruvate => Pyruvate. Reaction R00200.

## Further reactions
  Pyruvate => (S)-2-Acetolactate. (S)-2-Acetolactate + CO2 <=> 2 Pyruvate (R00226, EC 2.2.1.6). Catalysed by acetolactate synthase I/II/III large subunit: PI20285_10925.
  2-Oxobutanoate => (S)-2-Aceto-2-hydroxybutanoate. Pyruvate + 2-Oxobutanoate <=> (S)-2-Aceto-2-hydroxybutanoate + CO2 (R08648, EC 2.2.1.6). Catalysed by acetolactate synthase I/II/III large subunit: PI20285_10925.
  4-Phospho-L-aspartate => L-Aspartate 4-semialdehyde. L-Aspartate 4-semialdehyde + Orthophosphate + NADP+ <=> 4-Phospho-L-aspartate + NADPH + H+ (R02291, EC 1.2.1.11). Catalysed by aspartate-semialdehyde dehydrogenase: PI20285_00985.
  N-Succinyl-LL-2,6-diaminoheptanedioate => LL-2,6-Diaminoheptanedioate. N-Succinyl-LL-2,6-diaminoheptanedioate + H2O <=> Succinate + LL-2,6-Diaminoheptanedioate (R02734, EC 3.5.1.18). Catalysed by succinyl-diaminopimelate desuccinylase: PI20285_09155.
  S-Adenosyl-L-homocysteine => S-Ribosyl-L-homocysteine. S-Adenosyl-L-homocysteine + H2O <=> S-Ribosyl-L-homocysteine + Adenine (R00194, EC 3.2.2.9). Catalysed by adenosylhomocysteine nucleosidase: PI20285_05350.
  S-Ribosyl-L-homocysteine => L-Homocysteine. S-Ribosyl-L-homocysteine <=> (S)-4,5-Dihydroxypentane-2,3-dione + L-Homocysteine (R01291, EC 4.4.1.21). Catalysed by S-ribosylhomocysteine lyase: PI20285_09480.
  D-Xylulose 5-phosphate <=> D-Ribulose 5-phosphate. D-Ribulose 5-phosphate <=> D-Xylulose 5-phosphate (R01529, EC 5.1.3.1). Catalysed by ribulose-phosphate 3-epimerase: PI20285_00105, PI20285_03770.
  D-Ribulose 5-phosphate <=> D-Ribose 5-phosphate. D-Ribose 5-phosphate <=> D-Ribulose 5-phosphate (R01056, EC 5.3.1.6). Catalysed by ribose 5-phosphate isomerase A: PI20285_07305.
  L-Glutamate => L-Glutamyl 5-phosphate. ATP + L-Glutamate <=> ADP + L-Glutamyl 5-phosphate (R00239, EC 2.7.2.11). Catalysed by glutamate 5-kinase: PI20285_01390.
  Pyruvate => Oxaloacetate. ATP + Pyruvate + HCO3- <=> ADP + Orthophosphate + Oxaloacetate (R00344, EC 6.4.1.1). Catalysed by pyruvate carboxylase: PI20285_05220.
  L-Aspartate => L-Asparagine. ATP + L-Aspartate + L-Glutamine + H2O <=> AMP + Diphosphate + L-Asparagine + L-Glutamate (R00578, EC 6.3.5.4). Catalysed by asparagine synthase (glutamine-hydrolysing): PI20285_07560.
  Glycine <=> L-Serine. 5,10-Methylenetetrahydrofolate + Glycine + H2O <=> Tetrahydrofolate + L-Serine (R00945, EC 2.1.2.1). Catalysed by glycine hydroxymethyltransferase: glyA (PI20285_06520).

Name of this pathway: Biosynthesis of amino acids - Pediococcus inopinatus
KEGG pathway pio01230
Class: Pathway map

This map presents a modular architecture of the biosynthesis pathways of twenty amino acids, which may be viewed as consisting of the core part and its extensions. The core part is the KEGG module for conversion of three-carbon compounds from glyceraldehyde-3P to pyruvate, together with the pathways around serine and glycine. This KEGG module is the most conserved one in the KEGG MODULE database and is found in almost all the completely sequenced genomes. The extensions are the pathways containing the reaction modules RM001, RM033, RM032, and RM002 for biosynthesis of branched-chain amino acids (left) and basic amino acids (bottom), and the pathways for biosynthesis of histidine and aromatic amino acids (top right). It is interesting to note that the so-called essential amino acids that cannot be synthesized in human and other organisms generally appear in these extensions. Furthermore, the bottom extension of basic amino acids appears to be most divergent containing multiple pathways for lysine biosynthesis and multiple gene sets for arginine biosynthesis.

## Modules complete in this genome
  Glycolysis, core module involving three-carbon compounds (M00002)
  Lysine biosynthesis, acetyl-DAP pathway, aspartate => lysine (M00525)
  Proline biosynthesis, glutamate => proline (M00015)
